A KEGG organism pathway
Organism: Methylophilus sp. DW102 (Prokaryotes > Bacteria > Betaproteobacteria > Methylophilus)
Genes are placed on KEGG's reference pathway by orthology. The organism may not use every step.
Only part of this genome's gene assignments is listed here.

Reactions:
  UDP-N-acetyl-alpha-D-glucosamine => UDP-N-acetyl-3-(1-carboxyvinyl)-D-glucosamine. Phosphoenolpyruvate + UDP-N-acetyl-alpha-D-glucosamine <=> UDP-N-acetyl-3-(1-carboxyvinyl)-D-glucosamine + Orthophosphate (R00660, EC 2.5.1.7). Catalysed by UDP-N-acetylglucosamine 1-carboxyvinyltransferase: murA (MTDW_24350).
  UDP-N-acetyl-3-(1-carboxyvinyl)-D-glucosamine => UDP-N-acetylmuramate. UDP-N-acetylmuramate + NAD+ <=> UDP-N-acetyl-3-(1-carboxyvinyl)-D-glucosamine + NADH + H+ (R03191, EC 1.3.1.98). Catalysed by UDP-N-acetylmuramate dehydrogenase: murB (MTDW_03790).
  UDP-N-acetylmuramate => UDP-N-acetylmuramoyl-L-alanine. ATP + UDP-N-acetylmuramate + L-Alanine <=> ADP + Orthophosphate + UDP-N-acetylmuramoyl-L-alanine (R03193, EC 6.3.2.8). Catalysed by UDP-N-acetylmuramate--alanine ligase: murC (MTDW_03780).
  UDP-N-acetylmuramoyl-L-alanine => UDP-N-acetylmuramoyl-L-alanyl-D-glutamate. ATP + UDP-N-acetylmuramoyl-L-alanine + D-Glutamate <=> ADP + Orthophosphate + UDP-N-acetylmuramoyl-L-alanyl-D-glutamate (R02783, EC 6.3.2.9). Catalysed by UDP-N-acetylmuramoylalanine--D-glutamate ligase: murD (MTDW_03750).
  UDP-N-acetylmuramoyl-L-alanyl-gamma-D-glutamyl-L-lysine + D-Alanyl-D-alanine => UDPMurNAc(oyl-L-Ala-D-gamma-Glu-L-Lys-D-Ala-D-Ala). ATP + UDP-N-acetylmuramoyl-L-alanyl-gamma-D-glutamyl-L-lysine + D-Alanyl-D-alanine <=> ADP + Orthophosphate + UDPMurNAc(oyl-L-Ala-D-gamma-Glu-L-Lys-D-Ala-D-Ala) (R04573, EC 6.3.2.10). Catalysed by UDP-N-acetylmuramoyl-tripeptide--D-alanyl-D-alanine ligase: MTDW_03730.
  UDPMurNAc(oyl-L-Ala-D-gamma-Glu-L-Lys-D-Ala-D-Ala) + di-trans,poly-cis-Undecaprenyl phosphate => MurAc(oyl-L-Ala-D-gamma-Glu-L-Lys-D-Ala-D-Ala)-diphospho-undecaprenol. UDPMurNAc(oyl-L-Ala-D-gamma-Glu-L-Lys-D-Ala-D-Ala) + di-trans,poly-cis-Undecaprenyl phosphate <=> UMP + MurAc(oyl-L-Ala-D-gamma-Glu-L-Lys-D-Ala-D-Ala)-diphospho-undecaprenol (R05629, EC 2.7.8.13). Catalysed by phospho-N-acetylmuramoyl-pentapeptide-transferase: mraY (MTDW_03740).
  MurAc(oyl-L-Ala-D-gamma-Glu-L-Lys-D-Ala-D-Ala)-diphospho-undecaprenol => Undecaprenyl-diphospho-N-acetylmuramoyl-(N-acetylglucosamine)-L-alanyl-gamma-D-glutamyl-L-lysyl-D-alanyl-D-alanine. MurAc(oyl-L-Ala-D-gamma-Glu-L-Lys-D-Ala-D-Ala)-diphospho-undecaprenol + UDP-N-acetyl-alpha-D-glucosamine <=> Undecaprenyl-diphospho-N-acetylmuramoyl-(N-acetylglucosamine)-L-alanyl-gamma-D-glutamyl-L-lysyl-D-alanyl-D-alanine + UDP (R05662, EC 2.4.1.227). Catalysed by UDP-N-acetylglucosamine--N-acetylmuramyl-(pentapeptide) pyrophosphoryl-undecaprenol N-acetylglucosamine transferase: murG (MTDW_03770).
  UDP-N-acetylmuramoyl-L-alanyl-D-glutamate => UDP-N-acetylmuramoyl-L-alanyl-gamma-D-glutamyl-meso-2,6-diaminopimelate. ATP + UDP-N-acetylmuramoyl-L-alanyl-D-glutamate + meso-2,6-Diaminoheptanedioate <=> ADP + Orthophosphate + UDP-N-acetylmuramoyl-L-alanyl-gamma-D-glutamyl-meso-2,6-diaminopimelate (R02788, EC 6.3.2.13). Catalysed by UDP-N-acetylmuramoyl-L-alanyl-D-glutamate--2,6-diaminopimelate ligase: MTDW_03720.
  UDP-N-acetylmuramoyl-L-alanyl-gamma-D-glutamyl-meso-2,6-diaminopimelate + D-Alanyl-D-alanine => UDP-N-acetylmuramoyl-L-alanyl-D-glutamyl-6-carboxy-L-lysyl-D-alanyl-D-alanine. ATP + UDP-N-acetylmuramoyl-L-alanyl-gamma-D-glutamyl-meso-2,6-diaminopimelate + D-Alanyl-D-alanine <=> ADP + Orthophosphate + UDP-N-acetylmuramoyl-L-alanyl-D-glutamyl-6-carboxy-L-lysyl-D-alanyl-D-alanine (R04617, EC 6.3.2.10). Catalysed by UDP-N-acetylmuramoyl-tripeptide--D-alanyl-D-alanine ligase: MTDW_03730.
  UDP-N-acetylmuramoyl-L-alanyl-D-glutamyl-6-carboxy-L-lysyl-D-alanyl-D-alanine + di-trans,poly-cis-Undecaprenyl phosphate => Undecaprenyl-diphospho-N-acetylmuramoyl-L-alanyl-D-glutamyl-meso-2,6-diaminopimeloyl-D-alanyl-D-alanine. UDP-N-acetylmuramoyl-L-alanyl-D-glutamyl-6-carboxy-L-lysyl-D-alanyl-D-alanine + di-trans,poly-cis-Undecaprenyl phosphate <=> UMP + Undecaprenyl-diphospho-N-acetylmuramoyl-L-alanyl-D-glutamyl-meso-2,6-diaminopimeloyl-D-alanyl-D-alanine (R05630, EC 2.7.8.13). Catalysed by phospho-N-acetylmuramoyl-pentapeptide-transferase: mraY.
  Undecaprenyl-diphospho-N-acetylmuramoyl-L-alanyl-D-glutamyl-meso-2,6-diaminopimeloyl-D-alanyl-D-alanine => Undecaprenyl-diphospho-N-acetylmuramoyl-(N-acetylglucosamine)-L-alanyl-D-glutamyl-meso-2,6-diaminopimeloyl-D-alanyl-D-alanine. Undecaprenyl-diphospho-N-acetylmuramoyl-L-alanyl-D-glutamyl-meso-2,6-diaminopimeloyl-D-alanyl-D-alanine + UDP-N-acetyl-alpha-D-glucosamine <=> Undecaprenyl-diphospho-N-acetylmuramoyl-(N-acetylglucosamine)-L-alanyl-D-glutamyl-meso-2,6-diaminopimeloyl-D-alanyl-D-alanine + UDP (R05032, EC 2.4.1.227). Catalysed by UDP-N-acetylglucosamine--N-acetylmuramyl-(pentapeptide) pyrophosphoryl-undecaprenol N-acetylglucosamine transferase: murG.
  UDP-N-acetyl-3-(1-carboxyvinyl)-D-glucosamine => UDP-N-acetylmuramate. UDP-N-acetylmuramate + NADP+ <=> UDP-N-acetyl-3-(1-carboxyvinyl)-D-glucosamine + NADPH + H+ (R03192, EC 1.3.1.98). Catalysed by UDP-N-acetylmuramate dehydrogenase: murB.
  D-Alanine <=> D-Alanyl-D-alanine. ATP + 2 D-Alanine <=> ADP + Orthophosphate + D-Alanyl-D-alanine (R01150, EC 6.3.2.4). Catalysed by D-alanine-D-alanine ligase: MTDW_03800.
  trans,trans-Farnesyl diphosphate => di-trans,poly-cis-Undecaprenyl diphosphate. trans,trans-Farnesyl diphosphate + 8 Isopentenyl diphosphate <=> di-trans,poly-cis-Undecaprenyl diphosphate + 8 Diphosphate (R06447, EC 2.5.1.31). Catalysed by undecaprenyl diphosphate synthase: uppS (MTDW_17850).
  di-trans,poly-cis-Undecaprenyl diphosphate => di-trans,poly-cis-Undecaprenyl phosphate. di-trans,poly-cis-Undecaprenyl diphosphate + H2O <=> di-trans,poly-cis-Undecaprenyl phosphate + Orthophosphate (R05627, EC 3.6.1.27). Catalysed by undecaprenyl-diphosphatase: MTDW_01010; undecaprenyl-diphosphatase: MTDW_18390.

Other genes on the map:
  MTDW_03710: cell division protein FtsI (penicillin-binding protein 3) [K03587; EC 3.4.16.4]
  ftsW (MTDW_03760): peptidoglycan glycosyltransferase [K03588; EC 2.4.99.28]
  mtgA (MTDW_01130): peptidoglycan glycosyltransferase [K03814; EC 2.4.99.28]
  MTDW_27100: penicillin-binding protein 1A [K05366; EC 2.4.99.28, 3.4.16.4]
  pbpC (MTDW_10080): penicillin-binding protein 1C [K05367; EC 2.4.99.28]
  mrdA (MTDW_00710): penicillin-binding protein 2 [K05515; EC 3.4.16.4]
  rodA (MTDW_00700): peptidoglycan glycosyltransferase [K05837; EC 2.4.99.28]
  MTDW_00680: serine-type D-Ala-D-Ala carboxypeptidase (penicillin-binding protein 5/6) [K07258; EC 3.4.16.4]

Name of this pathway: Peptidoglycan biosynthesis - Methylophilus sp. DW102
KEGG pathway medz00550
Class: Metabolism > Glycan biosynthesis and metabolism
